Galactose metabolism in Lacticaseibacillus rhamnosus
Subsystem of Lactobacillus rhamnosus LR231 (Tjmoutinho/Lactobacillus), a genome-scale metabolic model of Lacticaseibacillus rhamnosus. It holds 15 reactions and 19 genes.
The model file names no subsystems; reactions are grouped by the subsystem or pathway that their identifiers have in BiGG, VMH, KEGG or MetaCyc, so a group may be only a fragment of its pathway.

1. UDPglucose 4-epimerase, EC 5.1.3.2
   UDP-glucose <-> UDP-galactose  (cytosol)
   Genes: 1408205_._4_._peg_._532

2. UTP:alpha-D-galactose-1-phosphate uridylyltransferase, EC 2.7.7.10
   UTP + D-Galactose 1-phosphate <-> PPi + UDP-galactose  (cytosol)
   Genes: 1408205_._4_._peg_._533

3. a-galactosidase (stachyose), EC 3.2.1.22
   H2O + Stachyose -> Galactose + Melitose  (cytosol)
   Genes: 1408205_._4_._peg_._1800 or 1408205_._4_._peg_._2399 or 1408205_._4_._peg_._875

4. melibiose galactohydrolase, EC 3.2.1.22
   H2O + Melibiose <-> D-Glucose + Galactose  (cytosol)
   Genes: 1408205_._4_._peg_._1800 or 1408205_._4_._peg_._2399 or 1408205_._4_._peg_._875

5. ATP:D-galactose 1-phosphotransferase, EC 2.7.1.6
   ATP + Galactose <-> ADP + H+ + D-Galactose 1-phosphate  (cytosol)
   Genes: 1408205_._4_._peg_._531

6. Raffinose galactohydrolase, EC 3.2.1.22
   H2O + Melitose -> Sucrose + Galactose  (cytosol)
   Genes: 1408205_._4_._peg_._1800 or 1408205_._4_._peg_._2399 or 1408205_._4_._peg_._875

7. sucrose glucohydrolase, EC 3.2.1.10, 3.2.1.20, 3.2.1.48
   H2O + Sucrose -> D-Glucose + D-Fructose  (cytosol)
   Genes: (1408205_._4_._peg_._2380 or 1408205_._4_._peg_._365) or 1408205_._4_._peg_._1642

8. Lactose 6-phosphate 6-phosphogalactohydrolase, EC 3.2.1.85
   H2O + Lactose-6-phosphate -> beta-D-Glucose + 6-Phospho-D-galactose  (cytosol)
   Genes: 1408205_._4_._peg_._529

9. D-Galactose 6-phosphate ketol-isomerase, EC 5.3.1.26
   6-Phospho-D-galactose <-> D-Tagatose 6-phosphate  (cytosol)
   Genes: 1408205_._4_._peg_._549 or 1408205_._4_._peg_._548

10. UTP:D-Tagatose 6-phosphate 1-phosphotransferase, EC 2.7.1.11
   UTP + D-Tagatose 6-phosphate <-> UDP + H+ + D-Tagatose 1,6-biphosphate  (cytosol)
   Genes: 1408205_._4_._peg_._1028

11. CTP:D-Tagatose 6-phosphate 1-phosphotransferase, EC 2.7.1.11
   CTP + D-Tagatose 6-phosphate <-> H+ + CDP + D-Tagatose 1,6-biphosphate  (cytosol)
   Genes: 1408205_._4_._peg_._1028

12. ATP:D-tagatose-6-phosphate 1-phosphotransferase, EC 2.7.1.11, 2.7.1.144, 2.7.1.56
   ATP + D-Tagatose 6-phosphate <-> ADP + H+ + D-Tagatose 1,6-biphosphate  (cytosol)
   Genes: ((1408205_._4_._peg_._2359 or 1408205_._4_._peg_._546) and 1408205_._4_._peg_._1163) or 1408205_._4_._peg_._1178 or 1408205_._4_._peg_._1028 or 1408205_._4_._peg_._531

13. ITP:D-Tagatose 6-phosphate 1-phosphotransferase, EC 2.7.1.11
   ITP + D-Tagatose 6-phosphate <-> H+ + IDP + D-Tagatose 1,6-biphosphate  (cytosol)
   Genes: 1408205_._4_._peg_._1028

14. D-tagatose 1,6-bisphosphate D-glyceraldehyde-3-phosphate-lyase (glycerone-phosphate-forming), EC 4.1.2.40
   D-Tagatose 1,6-biphosphate <-> Glycerone-phosphate + Glyceraldehyde3-phosphate  (cytosol)
   Genes: 1408205_._4_._peg_._2290 or 1408205_._4_._peg_._547

15. rxn03838, EC 3.2.1.22
   H2O + Manninotriose -> Galactose + Melibiose  (cytosol)
   Genes: 1408205_._4_._peg_._1800 or 1408205_._4_._peg_._2399 or 1408205_._4_._peg_._875